One subsystem of Pseudogracilibacillus_sp_MAG_01_testmultiplegenomes (TheMEMOLab/SalmonMicrobialGenomeAtlas_SMGA), a genome-scale metabolic model of an organism or community that the file does not name: 5 reactions and 8 genes.

1. acyl-CoA dehydrogenase (butanoyl-CoA), EC 1.3.3.6, 1.3.8.1, 1.3.8.7
   Butanoyl-CoA + FAD <=> crotonoyl-CoA(4-) + FADH2  (cytosol)
   Genes: Pseudogracilibacillus_sp._MAG_01__testmultiplegenomes.RAST.CDS.13 or (Pseudogracilibacillus_sp._MAG_01__testmultiplegenomes.RAST.CDS.1470 or Pseudogracilibacillus_sp._MAG_01__testmultiplegenomes.RAST.CDS.571 or Pseudogracilibacillus_sp._MAG_01__testmultiplegenomes.RAST.CDS.1018)

2. glutaryl-CoA dehydrogenase
   FAD + glutaryl-CoA(5-) + H+ => crotonoyl-CoA(4-) + CO2 + FADH2  (cytosol)
   Genes: Pseudogracilibacillus_sp._MAG_01__testmultiplegenomes.RAST.CDS.1470 or Pseudogracilibacillus_sp._MAG_01__testmultiplegenomes.RAST.CDS.571 or Pseudogracilibacillus_sp._MAG_01__testmultiplegenomes.RAST.CDS.1018

3. Hydroxymethylglutaryl-CoA lyase, EC 4.1.3.4
   Hydroxymethylglutaryl-CoA => Acetoacetate + Acetyl-CoA  (cytosol)
   Genes: Pseudogracilibacillus_sp._MAG_01__testmultiplegenomes.RAST.CDS.195

4. acetoacetyl-CoA reductase reversible
   Acetoacetyl-CoA + H+ + NADPH => (S)-3-hydroxybutanoyl-CoA(4-) + NADP+  (cytosol)
   Genes: Pseudogracilibacillus_sp._MAG_01__testmultiplegenomes.RAST.CDS.1549 or Pseudogracilibacillus_sp._MAG_01__testmultiplegenomes.RAST.CDS.12

5. succinate-semialdehyde dehydrogenase (NADP), reversible
   H2O + NADP+ + Succinic semialdehyde <=> 2 H+ + NADPH + Succinate  (cytosol)
   Genes: Pseudogracilibacillus_sp._MAG_01__testmultiplegenomes.RAST.CDS.1101

Subsystem: Butanoate metabolism